AGORA2 Escherichia coli KTE42: Transport, periplasmatic (part 1 of 6)
Organism: Escherichia coli KTE42
1161 reactions.

reaction | equation | compartment | EC | gene rule | PMID
1,5-Diaminopentane diffusion extracellular to periplasm | 1,5-Diaminopentane [extracellular space] ⇌ 1,5-Diaminopentane [periplasm] | several | - | - | -
Lysine/Cadaverine antiporter, periplasmatic | 1,5-Diaminopentane [cytosol] + H+ [periplasm] + L-lysine [periplasm] ⇌ 1,5-Diaminopentane [periplasm] + H+ [cytosol] + L-lysine [cytosol] | several | - | - | -
L-lysine reversible transport via proton symport, periplasmatic | H+ [periplasm] + L-lysine [periplasm] ⇌ H+ [cytosol] + L-lysine [cytosol] | several | - | - | -
L-lysine transport out via proton antiport (cytoplasm to extracellular), periplasmatic | H+ [periplasm] + L-lysine [cytosol] → H+ [cytosol] + L-lysine [periplasm] | several | - | - | -
L-lysine diffusion extracellular to periplasm | L-lysine [extracellular space] ⇌ L-lysine [periplasm] | several | - | - | -
1,5-Diaminopentane (cadaverine) export, periplasmatic | 1,5-Diaminopentane [cytosol] → 1,5-Diaminopentane [periplasm] | several | - | - | -
1-hydroxy S-ibuprofen-glucuronide diffusion extracellular to periplasm | 1-hydroxy S-ibuprofen-glucuronide [extracellular space] ⇌ 1-hydroxy S-ibuprofen-glucuronide [periplasm] | several | - | - | -
Glucuronate transport in via proton symport (in),1-hydroxy S-ibuprofen-glucuronide, periplasmatic | 1-hydroxy S-ibuprofen-glucuronide [periplasm] + H+ [periplasm] → 1-hydroxy S-ibuprofen-glucuronide [cytosol] + H+ [cytosol] | several | - | - | -
beta-glucuronidase reaction product export,1-hydroxy S-ibuprofen, periplasmatic | 1-hydroxy S-ibuprofen [cytosol] → 1-hydroxy S-ibuprofen [periplasm] | several | - | - | -
1-hydroxy S-ibuprofen diffusion extracellular to periplasm | 1-hydroxy S-ibuprofen [extracellular space] ⇌ 1-hydroxy S-ibuprofen [periplasm] | several | - | - | -
1-OH-midazolam-glucuronide diffusion extracellular to periplasm | 1-OH-midazolam-glucuronide [extracellular space] ⇌ 1-OH-midazolam-glucuronide [periplasm] | several | - | - | -
Glucuronate transport in via proton symport 1-OH-midazolam-glucuronide, periplasmatic | 1-OH-midazolam-glucuronide [periplasm] + H+ [periplasm] → 1-OH-midazolam-glucuronide [cytosol] + H+ [cytosol] | several | - | - | -
beta-glucuronidase reaction product export 1-OH-midazolam, periplasmatic | 1-OH-midazolam [cytosol] → 1-OH-midazolam [periplasm] | several | - | - | -
1-OH-midazolam diffusion extracellular to periplasm | 1-OH-midazolam [extracellular space] ⇌ 1-OH-midazolam [periplasm] | several | - | - | -
2-Dehydro-3-deoxy-D-gluconate diffusion extracellular to periplasm | 2-Dehydro-3-deoxy-D-gluconate [extracellular space] ⇌ 2-Dehydro-3-deoxy-D-gluconate [periplasm] | several | - | - | -
2-dehydro-3-deoxy-D-gluconate transport via proton symport, reversible, periplasmatic | 2-Dehydro-3-deoxy-D-gluconate [periplasm] + H+ [periplasm] ⇌ 2-Dehydro-3-deoxy-D-gluconate [cytosol] + H+ [cytosol] | several | - | - | -
2-Demethylmenaquinone 8 diffusion extracellular to periplasm | 2-Demethylmenaquinone 8 [extracellular space] ⇌ 2-Demethylmenaquinone 8 [periplasm] | several | - | - | -
2-Demethylmenaquinone 8 uptake via ABC transporter, periplasmatic | 2-Demethylmenaquinone 8 [periplasm] + ATP [cytosol] + H2O [cytosol] → 2-Demethylmenaquinone 8 [cytosol] + ADP [cytosol] + H+ [cytosol] + phosphate [cytosol] | several | - | - | -
2-hydroxy-atorvastatin-acyl-glucuronide diffusion extracellular to periplasm | 2-hydroxy-atorvastatin-acyl-glucuronide [extracellular space] ⇌ 2-hydroxy-atorvastatin-acyl-glucuronide [periplasm] | several | - | - | -
Glucuronate transport in via proton symport 2-hydroxy-atorvastatin-acyl-glucuronide, periplasmatic | 2-hydroxy-atorvastatin-acyl-glucuronide [periplasm] + H+ [periplasm] → 2-hydroxy-atorvastatin-acyl-glucuronide [cytosol] + H+ [cytosol] | several | - | - | -
beta-glucuronidase reaction product export 2-hydroxy-atorvastatin-acid / ortho-hydroxy-atorvastatin acid, periplasmatic | 2-hydroxy-atorvastatin-acid / ortho-hydroxy-atorvastatin acid [cytosol] → 2-hydroxy-atorvastatin-acid / ortho-hydroxy-atorvastatin acid [periplasm] | several | - | - | -
2-hydroxy-atorvastatin-acid / ortho-hydroxy-atorvastatin acid diffusion extracellular to periplasm | 2-hydroxy-atorvastatin-acid / ortho-hydroxy-atorvastatin acid [extracellular space] ⇌ 2-hydroxy-atorvastatin-acid / ortho-hydroxy-atorvastatin acid [periplasm] | several | - | - | -
2-hydroxy-atorvastatin-lactone-glucuronide diffusion extracellular to periplasm | 2-hydroxy-atorvastatin-lactone-glucuronide [extracellular space] ⇌ 2-hydroxy-atorvastatin-lactone-glucuronide [periplasm] | several | - | - | -
Glucuronate transport in via proton symport 2-hydroxy-atorvastatin-lactone-glucuronide, periplasmatic | 2-hydroxy-atorvastatin-lactone-glucuronide [periplasm] + H+ [periplasm] → 2-hydroxy-atorvastatin-lactone-glucuronide [cytosol] + H+ [cytosol] | several | - | - | -
beta-glucuronidase reaction product export 2-hydroxy-atorvastatin-lactone / ortho-hydroxy-atorvastatin lactone, periplasmatic | 2-hydroxy-atorvastatin-lactone / ortho-hydroxy-atorvastatin lactone [cytosol] → 2-hydroxy-atorvastatin-lactone / ortho-hydroxy-atorvastatin lactone [periplasm] | several | - | - | -
2-hydroxy-atorvastatin-lactone / ortho-hydroxy-atorvastatin lactone diffusion extracellular to periplasm | 2-hydroxy-atorvastatin-lactone / ortho-hydroxy-atorvastatin lactone [extracellular space] ⇌ 2-hydroxy-atorvastatin-lactone / ortho-hydroxy-atorvastatin lactone [periplasm] | several | - | - | -
2-hydroxy S-ibuprofen-glucuronide diffusion extracellular to periplasm | 2-hydroxy S-ibuprofen-glucuronide [extracellular space] ⇌ 2-hydroxy S-ibuprofen-glucuronide [periplasm] | several | - | - | -
Glucuronate transport in via proton symport (in),2-hydroxy S-ibuprofen-glucuronide, periplasmatic | 2-hydroxy S-ibuprofen-glucuronide [periplasm] + H+ [periplasm] → 2-hydroxy S-ibuprofen-glucuronide [cytosol] + H+ [cytosol] | several | - | - | -
beta-glucuronidase reaction product export,2-hydroxy-S-ibuprofen, periplasmatic | 2-hydroxy-S-ibuprofen [cytosol] → 2-hydroxy-S-ibuprofen [periplasm] | several | - | - | -
2-hydroxy-S-ibuprofen diffusion extracellular to periplasm | 2-hydroxy-S-ibuprofen [extracellular space] ⇌ 2-hydroxy-S-ibuprofen [periplasm] | several | - | - | -
2-Hydroxyphenylacetate diffusion extracellular to periplasm | 2-Hydroxyphenylacetate [extracellular space] ⇌ 2-Hydroxyphenylacetate [periplasm] | several | - | - | -
2-Hydroxyphenylacetate transport in via proton symport reversible, periplasmatic | 2-Hydroxyphenylacetate [periplasm] + H+ [periplasm] ⇌ 2-Hydroxyphenylacetate [cytosol] + H+ [cytosol] | several | - | - | -
2-Oxobutanoate diffusion extracellular to periplasm | 2-Oxobutanoate [extracellular space] ⇌ 2-Oxobutanoate [periplasm] | several | - | - | -
2-Oxobutanoate transport via proton symport, reversible, periplasmatic | 2-Oxobutanoate [periplasm] + H+ [periplasm] ⇌ 2-Oxobutanoate [cytosol] + H+ [cytosol] | several | - | - | -
2-Hydroxy Carbamazepine Glucuronide diffusion extracellular to periplasm | 2-Hydroxy Carbamazepine Glucuronide [extracellular space] ⇌ 2-Hydroxy Carbamazepine Glucuronide [periplasm] | several | - | - | -
Glucuronate transport in via proton symport 2-Hydroxy Carbamazepine Glucuronide, periplasmatic | 2-Hydroxy Carbamazepine Glucuronide [periplasm] + H+ [periplasm] → 2-Hydroxy Carbamazepine Glucuronide [cytosol] + H+ [cytosol] | several | - | - | -
beta-glucuronidase reaction product export 2-Hydroxycarbamazepine, periplasmatic | 2-Hydroxycarbamazepine [cytosol] → 2-Hydroxycarbamazepine [periplasm] | several | - | - | -
2-Hydroxycarbamazepine diffusion extracellular to periplasm | 2-Hydroxycarbamazepine [extracellular space] ⇌ 2-Hydroxycarbamazepine [periplasm] | several | - | - | -
2-Hydroxymetronidazole Glucuronide diffusion extracellular to periplasm | 2-Hydroxymetronidazole Glucuronide [extracellular space] ⇌ 2-Hydroxymetronidazole Glucuronide [periplasm] | several | - | - | -
Glucuronate transport in via proton symport 2-Hydroxymetronidazole Glucuronide, periplasmatic | 2-Hydroxymetronidazole Glucuronide [periplasm] + H+ [periplasm] → 2-Hydroxymetronidazole Glucuronide [cytosol] + H+ [cytosol] | several | - | - | -
beta-glucuronidase reaction product export 2-Hydroxymetronidazole, periplasmatic | 2-Hydroxymetronidazole [cytosol] → 2-Hydroxymetronidazole [periplasm] | several | - | - | -
2-Hydroxymetronidazole diffusion extracellular to periplasm | 2-Hydroxymetronidazole [extracellular space] ⇌ 2-Hydroxymetronidazole [periplasm] | several | - | - | -
L-dopa diffusion extracellular to periplasm | L-dopa [extracellular space] ⇌ L-dopa [periplasm] | several | - | - | -
L-Dopa/Dopamine antiport, periplasmatic | L-dopa [periplasm] + Dopamine [cytosol] ⇌ L-dopa [cytosol] + Dopamine [periplasm] | several | - | - | -
Dopamine diffusion extracellular to periplasm | Dopamine [extracellular space] ⇌ Dopamine [periplasm] | several | - | - | -
3-hydroxy S-ibuprofen-glucuronide diffusion extracellular to periplasm | 3-hydroxy S-ibuprofen-glucuronide [extracellular space] ⇌ 3-hydroxy S-ibuprofen-glucuronide [periplasm] | several | - | - | -
Glucuronate transport in via proton symport (in),3-hydroxy S-ibuprofen-glucuronide, periplasmatic | 3-hydroxy S-ibuprofen-glucuronide [periplasm] + H+ [periplasm] → 3-hydroxy S-ibuprofen-glucuronide [cytosol] + H+ [cytosol] | several | - | - | -
beta-glucuronidase reaction product export,3-hydroxy S-ibuprofen, periplasmatic | 3-hydroxy S-ibuprofen [cytosol] → 3-hydroxy S-ibuprofen [periplasm] | several | - | - | -
3-hydroxy S-ibuprofen diffusion extracellular to periplasm | 3-hydroxy S-ibuprofen [extracellular space] ⇌ 3-hydroxy S-ibuprofen [periplasm] | several | - | - | -
beta-glucuronidase reaction product export 3-methoxy-acetaminophen, periplasmatic | 3-methoxy-acetaminophen [cytosol] → 3-methoxy-acetaminophen [periplasm] | several | - | - | -
3-methoxy-acetaminophen diffusion extracellular to periplasm | 3-methoxy-acetaminophen [extracellular space] ⇌ 3-methoxy-acetaminophen [periplasm] | several | - | - | -
3-Hydroxy Carbamazepine Glucuronide diffusion extracellular to periplasm | 3-Hydroxy Carbamazepine Glucuronide [extracellular space] ⇌ 3-Hydroxy Carbamazepine Glucuronide [periplasm] | several | - | - | -
Glucuronate transport in via proton symport 3-Hydroxy Carbamazepine Glucuronide, periplasmatic | 3-Hydroxy Carbamazepine Glucuronide [periplasm] + H+ [periplasm] → 3-Hydroxy Carbamazepine Glucuronide [cytosol] + H+ [cytosol] | several | - | - | -
beta-glucuronidase reaction product export 3-Hydroxycarbamazepine, periplasmatic | 3-Hydroxycarbamazepine [cytosol] → 3-Hydroxycarbamazepine [periplasm] | several | - | - | -
3-Hydroxycarbamazepine diffusion extracellular to periplasm | 3-Hydroxycarbamazepine [extracellular space] ⇌ 3-Hydroxycarbamazepine [periplasm] | several | - | - | -
3-Hydroxydesloratadine Glucuronide diffusion extracellular to periplasm | 3-Hydroxydesloratadine Glucuronide [extracellular space] ⇌ 3-Hydroxydesloratadine Glucuronide [periplasm] | several | - | - | -
Glucuronate transport in via proton symport 3-Hydroxydesloratadine Glucuronide, periplasmatic | 3-Hydroxydesloratadine Glucuronide [periplasm] + H+ [periplasm] → 3-Hydroxydesloratadine Glucuronide [cytosol] + H+ [cytosol] | several | - | - | -
beta-glucuronidase reaction product export 3-Hydroxydesloratadine, periplasmatic | 3-Hydroxydesloratadine [cytosol] → 3-Hydroxydesloratadine [periplasm] | several | - | - | -
3-Hydroxydesloratadine diffusion extracellular to periplasm | 3-Hydroxydesloratadine [extracellular space] ⇌ 3-Hydroxydesloratadine [periplasm] | several | - | - | -
3-Hydroxy N-Desethylamiodarone Glucuronide (3-Hydroxy_MDEA_Glc) (M15) diffusion extracellular to periplasm | 3-Hydroxy N-Desethylamiodarone Glucuronide (3-Hydroxy_MDEA_Glc) (M15) [extracellular space] ⇌ 3-Hydroxy N-Desethylamiodarone Glucuronide (3-Hydroxy_MDEA_Glc) (M15) [periplasm] | several | - | - | -
Glucuronate transport in via proton symport 3-Hydroxy N-Desethylamiodarone Glucuronide (3-Hydroxy_MDEA_Glc) (M15), periplasmatic | 3-Hydroxy N-Desethylamiodarone Glucuronide (3-Hydroxy_MDEA_Glc) (M15) [periplasm] + H+ [periplasm] → 3-Hydroxy N-Desethylamiodarone Glucuronide (3-Hydroxy_MDEA_Glc) (M15) [cytosol] + H+ [cytosol] | several | - | - | -
beta-glucuronidase reaction product export 3-Hydroxy N-Desethylamiodarone (3-Hydroxy_MDEA) (M8), periplasmatic | 3-Hydroxy N-Desethylamiodarone (3-Hydroxy_MDEA) (M8) [cytosol] → 3-Hydroxy N-Desethylamiodarone (3-Hydroxy_MDEA) (M8) [periplasm] | several | - | - | -
3-Hydroxy N-Desethylamiodarone (3-Hydroxy_MDEA) (M8) diffusion extracellular to periplasm | 3-Hydroxy N-Desethylamiodarone (3-Hydroxy_MDEA) (M8) [extracellular space] ⇌ 3-Hydroxy N-Desethylamiodarone (3-Hydroxy_MDEA) (M8) [periplasm] | several | - | - | -
3-Hydroxymorphinan O-Glucuronide diffusion extracellular to periplasm | 3-Hydroxymorphinan O-Glucuronide [extracellular space] ⇌ 3-Hydroxymorphinan O-Glucuronide [periplasm] | several | - | - | -
Glucuronate transport in via proton symport 3-Hydroxymorphinan O-Glucuronide, periplasmatic | 3-Hydroxymorphinan O-Glucuronide [periplasm] + H+ [periplasm] → 3-Hydroxymorphinan O-Glucuronide [cytosol] + H+ [cytosol] | several | - | - | -
beta-glucuronidase reaction product export 3-Hydroxymorphinan, periplasmatic | 3-Hydroxymorphinan [cytosol] → 3-Hydroxymorphinan [periplasm] | several | - | - | -
3-Hydroxymorphinan diffusion extracellular to periplasm | 3-Hydroxymorphinan [extracellular space] ⇌ 3-Hydroxymorphinan [periplasm] | several | - | - | -
4-Aminobutanoate diffusion extracellular to periplasm | 4-Aminobutanoate [extracellular space] ⇌ 4-Aminobutanoate [periplasm] | several | - | - | -
4-aminobutyrate reversible transport in via proton symport, irreversible, periplasmatic | 4-Aminobutanoate [periplasm] + H+ [periplasm] → 4-Aminobutanoate [cytosol] + H+ [cytosol] | several | - | - | -
4-aminobutyrate/glutamate antiport, periplasmatic | 4-Aminobutanoate [cytosol] + L-glutamate [periplasm] ⇌ 4-Aminobutanoate [periplasm] + L-glutamate [cytosol] | several | - | - | -
4-Aminobenzoate diffusion extracellular to periplasm | 4-Aminobenzoate [extracellular space] ⇌ 4-Aminobenzoate [periplasm] | several | - | - | -
4-aminobenzoic acid transport via proton symport, periplasmatic | 4-Aminobenzoate [periplasm] + H+ [periplasm] → 4-Aminobenzoate [cytosol] + H+ [cytosol] | several | - | - | -
4-Dehydroxytempol 1-O-Glucuronide diffusion extracellular to periplasm | 4-Dehydroxytempol 1-O-Glucuronide [extracellular space] ⇌ 4-Dehydroxytempol 1-O-Glucuronide [periplasm] | several | - | - | -
Glucuronate transport in via proton symport 4-Dehydroxytempol 1-O-Glucuronide, periplasmatic | 4-Dehydroxytempol 1-O-Glucuronide [periplasm] + H+ [periplasm] → 4-Dehydroxytempol 1-O-Glucuronide [cytosol] + H+ [cytosol] | several | - | - | -
beta-glucuronidase reaction product export 4-Dehydroxytempol, periplasmatic | 4-Dehydroxytempol [cytosol] → 4-Dehydroxytempol [periplasm] | several | - | - | -
4-Dehydroxytempol diffusion extracellular to periplasm | 4-Dehydroxytempol [extracellular space] ⇌ 4-Dehydroxytempol [periplasm] | several | - | - | -
4-OH-midazolam-glucuronide diffusion extracellular to periplasm | 4-OH-midazolam-glucuronide [extracellular space] ⇌ 4-OH-midazolam-glucuronide [periplasm] | several | - | - | -
Glucuronate transport in via proton symport 4-OH-midazolam-glucuronide, periplasmatic | 4-OH-midazolam-glucuronide [periplasm] + H+ [periplasm] → 4-OH-midazolam-glucuronide [cytosol] + H+ [cytosol] | several | - | - | -
(4-hydroxyphenyl)acetaldehyde diffusion extracellular to periplasm | (4-hydroxyphenyl)acetaldehyde [extracellular space] ⇌ (4-hydroxyphenyl)acetaldehyde [periplasm] | several | - | - | -
(4-hydroxyphenyl)acetaldehyde transport in via proton symport reversible, periplasmatic | (4-hydroxyphenyl)acetaldehyde [periplasm] + H+ [periplasm] ⇌ (4-hydroxyphenyl)acetaldehyde [cytosol] + H+ [cytosol] | several | - | - | -
beta-glucuronidase reaction product export 4-OH-midazolam, periplasmatic | 4-OH-midazolam [cytosol] → 4-OH-midazolam [periplasm] | several | - | - | -
4-OH-midazolam diffusion extracellular to periplasm | 4-OH-midazolam [extracellular space] ⇌ 4-OH-midazolam [periplasm] | several | - | - | -
4-Hydroxydiclofenac Glucuronide diffusion extracellular to periplasm | 4-Hydroxydiclofenac Glucuronide [extracellular space] ⇌ 4-Hydroxydiclofenac Glucuronide [periplasm] | several | - | - | -
Glucuronate transport in via proton symport 4-Hydroxydiclofenac Glucuronide, periplasmatic | 4-Hydroxydiclofenac Glucuronide [periplasm] + H+ [periplasm] → 4-Hydroxydiclofenac Glucuronide [cytosol] + H+ [cytosol] | several | - | - | -
beta-glucuronidase reaction product export 4-Hydroxydiclofenac, periplasmatic | 4-Hydroxydiclofenac [cytosol] → 4-Hydroxydiclofenac [periplasm] | several | - | - | -
4-Hydroxydiclofenac diffusion extracellular to periplasm | 4-Hydroxydiclofenac [extracellular space] ⇌ 4-Hydroxydiclofenac [periplasm] | several | - | - | -
4-Hydroxybenzyl Ketoprofen Glucuronide diffusion extracellular to periplasm | 4-Hydroxybenzyl Ketoprofen Glucuronide [extracellular space] ⇌ 4-Hydroxybenzyl Ketoprofen Glucuronide [periplasm] | several | - | - | -
Glucuronate transport in via proton symport 4-Hydroxybenzyl Ketoprofen Glucuronide, periplasmatic | 4-Hydroxybenzyl Ketoprofen Glucuronide [periplasm] + H+ [periplasm] → 4-Hydroxybenzyl Ketoprofen Glucuronide [cytosol] + H+ [cytosol] | several | - | - | -
beta-glucuronidase reaction product export 4-Hydroxybenzyl Ketoprofen, periplasmatic | 4-Hydroxybenzyl Ketoprofen [cytosol] → 4-Hydroxybenzyl Ketoprofen [periplasm] | several | - | - | -
4-Hydroxybenzyl Ketoprofen diffusion extracellular to periplasm | 4-Hydroxybenzyl Ketoprofen [extracellular space] ⇌ 4-Hydroxybenzyl Ketoprofen [periplasm] | several | - | - | -
4-Hydroxy Levamisole Glucuronide diffusion extracellular to periplasm | 4-Hydroxy Levamisole Glucuronide [extracellular space] ⇌ 4-Hydroxy Levamisole Glucuronide [periplasm] | several | - | - | -
Glucuronate transport in via proton symport 4-Hydroxy Levamisole Glucuronide, periplasmatic | 4-Hydroxy Levamisole Glucuronide [periplasm] + H+ [periplasm] → 4-Hydroxy Levamisole Glucuronide [cytosol] + H+ [cytosol] | several | - | - | -
beta-glucuronidase reaction product export 4-Hydroxy Levamisole (M1), periplasmatic | 4-Hydroxy Levamisole (M1) [cytosol] → 4-Hydroxy Levamisole (M1) [periplasm] | several | - | - | -
4-Hydroxy Levamisole (M1) diffusion extracellular to periplasm | 4-Hydroxy Levamisole (M1) [extracellular space] ⇌ 4-Hydroxy Levamisole (M1) [periplasm] | several | - | - | -
4-Hydroxymethamphetamine Glucuronide diffusion extracellular to periplasm | 4-Hydroxymethamphetamine Glucuronide [extracellular space] ⇌ 4-Hydroxymethamphetamine Glucuronide [periplasm] | several | - | - | -
Glucuronate transport in via proton symport 4-Hydroxymethamphetamine Glucuronide, periplasmatic | 4-Hydroxymethamphetamine Glucuronide [periplasm] + H+ [periplasm] → 4-Hydroxymethamphetamine Glucuronide [cytosol] + H+ [cytosol] | several | - | - | -
beta-glucuronidase reaction product export 4-Hydroxymethamphetamine, periplasmatic | 4-Hydroxymethamphetamine [cytosol] → 4-Hydroxymethamphetamine [periplasm] | several | - | - | -
4-Hydroxymethamphetamine diffusion extracellular to periplasm | 4-Hydroxymethamphetamine [extracellular space] ⇌ 4-Hydroxymethamphetamine [periplasm] | several | - | - | -
4-Hydroxypropranolol Glucuronide diffusion extracellular to periplasm | 4-Hydroxypropranolol Glucuronide [extracellular space] ⇌ 4-Hydroxypropranolol Glucuronide [periplasm] | several | - | - | -
Glucuronate transport in via proton symport 4-Hydroxypropranolol Glucuronide, periplasmatic | 4-Hydroxypropranolol Glucuronide [periplasm] + H+ [periplasm] → 4-Hydroxypropranolol Glucuronide [cytosol] + H+ [cytosol] | several | - | - | -
beta-glucuronidase reaction product export 4-Hydroxypropanolol, periplasmatic | 4-Hydroxypropanolol [cytosol] → 4-Hydroxypropanolol [periplasm] | several | - | - | -
4-Hydroxypropanolol diffusion extracellular to periplasm | 4-Hydroxypropanolol [extracellular space] ⇌ 4-Hydroxypropanolol [periplasm] | several | - | - | -
4-Hydroxy Triazolam Glucuronide diffusion extracellular to periplasm | 4-Hydroxy Triazolam Glucuronide [extracellular space] ⇌ 4-Hydroxy Triazolam Glucuronide [periplasm] | several | - | - | -
Glucuronate transport in via proton symport 4-Hydroxy Triazolam Glucuronide, periplasmatic | 4-Hydroxy Triazolam Glucuronide [periplasm] + H+ [periplasm] → 4-Hydroxy Triazolam Glucuronide [cytosol] + H+ [cytosol] | several | - | - | -
beta-glucuronidase reaction product export 4-Hydroxytriazolam, periplasmatic | 4-Hydroxytriazolam [cytosol] → 4-Hydroxytriazolam [periplasm] | several | - | - | -
4-Hydroxytriazolam diffusion extracellular to periplasm | 4-Hydroxytriazolam [extracellular space] ⇌ 4-Hydroxytriazolam [periplasm] | several | - | - | -
4-Hydroxyvoriconazole Glucuronide diffusion extracellular to periplasm | 4-Hydroxyvoriconazole Glucuronide [extracellular space] ⇌ 4-Hydroxyvoriconazole Glucuronide [periplasm] | several | - | - | -
Glucuronate transport in via proton symport 4-Hydroxyvoriconazole Glucuronide, periplasmatic | 4-Hydroxyvoriconazole Glucuronide [periplasm] + H+ [periplasm] → 4-Hydroxyvoriconazole Glucuronide [cytosol] + H+ [cytosol] | several | - | - | -
beta-glucuronidase reaction product export 4-Hydroxyvoriconazole, periplasmatic | 4-Hydroxyvoriconazole [cytosol] → 4-Hydroxyvoriconazole [periplasm] | several | - | - | -
4-Hydroxyvoriconazole diffusion extracellular to periplasm | 4-Hydroxyvoriconazole [extracellular space] ⇌ 4-Hydroxyvoriconazole [periplasm] | several | - | - | -
5-aminosalicylic acid (Mesalamine) diffusion extracellular to periplasm | 5-Aminosalicylic Acid (Mesalamine) [extracellular space] ⇌ 5-Aminosalicylic Acid (Mesalamine) [periplasm] | several | - | - | -
5-aminosalicylic acid permease, periplasmatic | 5-Aminosalicylic Acid (Mesalamine) [periplasm] ⇌ 5-Aminosalicylic Acid (Mesalamine) [cytosol] | several | - | - | -
5-Fluorouracil diffusion extracellular to periplasm | 5-Fluorouracil [extracellular space] ⇌ 5-Fluorouracil [periplasm] | several | - | - | -
5-Fluorouracil transport via Faciliated Diffusion, periplasmatic | 5-Fluorouracil [periplasm] ⇌ 5-Fluorouracil [cytosol] | several | - | - | -
5-Methyltetrahydrofolate diffusion extracellular to periplasm | 5-Methyltetrahydrofolate [extracellular space] ⇌ 5-Methyltetrahydrofolate [periplasm] | several | - | - | -
5-hydroxy-fluvastatin-glucuronide diffusion extracellular to periplasm | 5-hydroxy-fluvastatin-glucuronide [extracellular space] ⇌ 5-hydroxy-fluvastatin-glucuronide [periplasm] | several | - | - | -
Glucuronate transport in via proton symport 5-hydroxy-fluvastatin-glucuronide, periplasmatic | 5-hydroxy-fluvastatin-glucuronide [periplasm] + H+ [periplasm] → 5-hydroxy-fluvastatin-glucuronide [cytosol] + H+ [cytosol] | several | - | - | -
beta-glucuronidase reaction product export 5-hydroxy-fluvastatin, periplasmatic | 5-hydroxy-fluvastatin [cytosol] → 5-hydroxy-fluvastatin [periplasm] | several | - | - | -
5-hydroxy-fluvastatin diffusion extracellular to periplasm | 5-hydroxy-fluvastatin [extracellular space] ⇌ 5-hydroxy-fluvastatin [periplasm] | several | - | - | -
5-Hydroxy-Sulfapyridine-O-Glucuronide diffusion extracellular to periplasm | 5-Hydroxy-Sulfapyridine-O-Glucuronide [extracellular space] ⇌ 5-Hydroxy-Sulfapyridine-O-Glucuronide [periplasm] | several | - | - | -
Glucuronate transport in via proton symport 5-Hydroxy-Sulfapyridine-O-Glucuronide, periplasmatic | 5-Hydroxy-Sulfapyridine-O-Glucuronide [periplasm] + H+ [periplasm] → 5-Hydroxy-Sulfapyridine-O-Glucuronide [cytosol] + H+ [cytosol] | several | - | - | -
beta-glucuronidase reaction product export 5-Hydroxy-Sulfapyridine, periplasmatic | 5-Hydroxy-Sulfapyridine [cytosol] → 5-Hydroxy-Sulfapyridine [periplasm] | several | - | - | -
5-Hydroxy-Sulfapyridine diffusion extracellular to periplasm | 5-Hydroxy-Sulfapyridine [extracellular space] ⇌ 5-Hydroxy-Sulfapyridine [periplasm] | several | - | - | -
6-beta-OH-gliclazide-glucuronide diffusion extracellular to periplasm | 6-beta-OH-gliclazide-glucuronide [extracellular space] ⇌ 6-beta-OH-gliclazide-glucuronide [periplasm] | several | - | - | -
Glucuronate transport in via proton symport 6-beta-OH-gliclazide-glucuronide, periplasmatic | 6-beta-OH-gliclazide-glucuronide [periplasm] + H+ [periplasm] → 6-beta-OH-gliclazide-glucuronide [cytosol] + H+ [cytosol] | several | - | - | -
beta-glucuronidase reaction product export 6-beta-OH-gliclazide, periplasmatic | 6-beta-OH-gliclazide [cytosol] → 6-beta-OH-gliclazide [periplasm] | several | - | - | -
6-beta-OH-gliclazide diffusion extracellular to periplasm | 6-beta-OH-gliclazide [extracellular space] ⇌ 6-beta-OH-gliclazide [periplasm] | several | - | - | -
6-hydroxy-fluvastatin-glucuronide diffusion extracellular to periplasm | 6-hydroxy-fluvastatin-glucuronide [extracellular space] ⇌ 6-hydroxy-fluvastatin-glucuronide [periplasm] | several | - | - | -
Glucuronate transport in via proton symport 6-hydroxy-fluvastatin-glucuronide, periplasmatic | 6-hydroxy-fluvastatin-glucuronide [periplasm] + H+ [periplasm] → 6-hydroxy-fluvastatin-glucuronide [cytosol] + H+ [cytosol] | several | - | - | -
beta-glucuronidase reaction product export 6-hydroxy-fluvastatin, periplasmatic | 6-hydroxy-fluvastatin [cytosol] → 6-hydroxy-fluvastatin [periplasm] | several | - | - | -
6-hydroxy-fluvastatin diffusion extracellular to periplasm | 6-hydroxy-fluvastatin [extracellular space] ⇌ 6-hydroxy-fluvastatin [periplasm] | several | - | - | -
7-Aminoclonazepam diffusion extracellular to periplasm | 7-Aminoclonazepam [extracellular space] ⇌ 7-Aminoclonazepam [periplasm] | several | - | - | -
7-beta-OH-gliclazide-glucuronide diffusion extracellular to periplasm | 7-beta-OH-gliclazide-glucuronide [extracellular space] ⇌ 7-beta-OH-gliclazide-glucuronide [periplasm] | several | - | - | -
Glucuronate transport in via proton symport (in),7-beta-OH-gliclazide-glucuronide, periplasmatic | 7-beta-OH-gliclazide-glucuronide [periplasm] + H+ [periplasm] → 7-beta-OH-gliclazide-glucuronide [cytosol] + H+ [cytosol] | several | - | - | -
beta-glucuronidase reaction product export,7-beta-OH-gliclazide, periplasmatic | 7-beta-OH-gliclazide [cytosol] → 7-beta-OH-gliclazide [periplasm] | several | - | - | -
7-beta-OH-gliclazide diffusion extracellular to periplasm | 7-beta-OH-gliclazide [extracellular space] ⇌ 7-beta-OH-gliclazide [periplasm] | several | - | - | -
7-Dehydrochenodeoxycholate diffusion extracellular to periplasm | 7-Dehydrochenodeoxycholate [extracellular space] ⇌ 7-Dehydrochenodeoxycholate [periplasm] | several | - | - | -
3alpha,12alpha-Dihydroxy-7-oxo-5beta-cholanate diffusion extracellular to periplasm | 3alpha,12alpha-Dihydroxy-7-oxo-5beta-cholanate [extracellular space] ⇌ 3alpha,12alpha-Dihydroxy-7-oxo-5beta-cholanate [periplasm] | several | - | - | -
Bile acid transport, 7-Dehydrocholate, periplasmatic | 3alpha,12alpha-Dihydroxy-7-oxo-5beta-cholanate [periplasm] + H+ [periplasm] ⇌ 3alpha,12alpha-Dihydroxy-7-oxo-5beta-cholanate [cytosol] + H+ [cytosol] | several | - | - | -
7-hydroxy-Efavirenz Glucuronide diffusion extracellular to periplasm | 7-hydroxy-Efavirenz Glucuronide [extracellular space] ⇌ 7-hydroxy-Efavirenz Glucuronide [periplasm] | several | - | - | -
Glucuronate transport in via proton symport 7-hydroxy-Efavirenz Glucuronide, periplasmatic | 7-hydroxy-Efavirenz Glucuronide [periplasm] + H+ [periplasm] → 7-hydroxy-Efavirenz Glucuronide [cytosol] + H+ [cytosol] | several | - | - | -
beta-glucuronidase reaction product export 7-hydroxy-Efavirenz, periplasmatic | 7-hydroxy-Efavirenz [cytosol] → 7-hydroxy-Efavirenz [periplasm] | several | - | - | -
7-hydroxy-Efavirenz diffusion extracellular to periplasm | 7-hydroxy-Efavirenz [extracellular space] ⇌ 7-hydroxy-Efavirenz [periplasm] | several | - | - | -
8,14-Dihydroxyefavirenz Glucuronide diffusion extracellular to periplasm | 8,14-Dihydroxyefavirenz Glucuronide [extracellular space] ⇌ 8,14-Dihydroxyefavirenz Glucuronide [periplasm] | several | - | - | -
Glucuronate transport in via proton symport 8 14-Dihydroxyefavirenz Glucuronide, periplasmatic | 8,14-Dihydroxyefavirenz Glucuronide [periplasm] + H+ [periplasm] → 8,14-Dihydroxyefavirenz Glucuronide [cytosol] + H+ [cytosol] | several | - | - | -
beta-glucuronidase reaction product export 8 14-Dihydroxyefavirenz, periplasmatic | 8,14-Dihydroxyefavirenz [cytosol] → 8,14-Dihydroxyefavirenz [periplasm] | several | - | - | -
8,14-Dihydroxyefavirenz diffusion extracellular to periplasm | 8,14-Dihydroxyefavirenz [extracellular space] ⇌ 8,14-Dihydroxyefavirenz [periplasm] | several | - | - | -
8-hydroxy-Efavirenz Glucuronide diffusion extracellular to periplasm | 8-hydroxy-Efavirenz Glucuronide [extracellular space] ⇌ 8-hydroxy-Efavirenz Glucuronide [periplasm] | several | - | - | -
Glucuronate transport in via proton symport 8-hydroxy-Efavirenz Glucuronide, periplasmatic | 8-hydroxy-Efavirenz Glucuronide [periplasm] + H+ [periplasm] → 8-hydroxy-Efavirenz Glucuronide [cytosol] + H+ [cytosol] | several | - | - | -
beta-glucuronidase reaction product export 8-hydroxy-Efavirenz, periplasmatic | 8-hydroxy-Efavirenz [cytosol] → 8-hydroxy-Efavirenz [periplasm] | several | - | - | -
8-hydroxy-Efavirenz diffusion extracellular to periplasm | 8-hydroxy-Efavirenz [extracellular space] ⇌ 8-hydroxy-Efavirenz [periplasm] | several | - | - | -
N-Acetyl-5-Aminosalicylic Acid permease, periplasmatic | N-Acetyl-5-Aminosalicylic Acid [cytosol] ⇌ N-Acetyl-5-Aminosalicylic Acid [periplasm] | several | - | - | -
N-Acetyl-5-Aminosalicylic Acid diffusion extracellular to periplasm | N-Acetyl-5-Aminosalicylic Acid [extracellular space] ⇌ N-Acetyl-5-Aminosalicylic Acid [periplasm] | several | - | - | -
acetoacetate diffusion extracellular to periplasm | Acetoacetate [extracellular space] ⇌ Acetoacetate [periplasm] | several | - | - | -
Acetoacetate Transport via Proton Symport, periplasmatic | Acetoacetate [periplasm] + H+ [periplasm] ⇌ Acetoacetate [cytosol] + H+ [cytosol] | several | - | - | -
acetaldehyde diffusion extracellular to periplasm | Acetaldehyde [extracellular space] ⇌ Acetaldehyde [periplasm] | several | - | - | -
Acetaldehyde Reversible Transport, periplasmatic | Acetaldehyde [periplasm] ⇌ Acetaldehyde [cytosol] | several | - | - | -
N-acetyl-D-glucosamine diffusion extracellular to periplasm | N-acetyl-D-glucosamine [extracellular space] ⇌ N-acetyl-D-glucosamine [periplasm] | several | - | - | -
N-Acetyl-D-glucosamine transport via PEP:Pyr PTS, periplasmatic | N-acetyl-D-glucosamine [periplasm] + Phosphoenolpyruvate [cytosol] → N-acetyl-D-glucosamine 6-phosphate(2-) [cytosol] + Pyruvate [cytosol] | several | - | - | -
N-Acetylisoniazid permease, periplasmatic | N-Acetylisoniazid [cytosol] ⇌ N-Acetylisoniazid [periplasm] | several | - | - | -
N-Acetylisoniazid diffusion extracellular to periplasm | N-Acetylisoniazid [extracellular space] ⇌ N-Acetylisoniazid [periplasm] | several | - | - | -
Acetaminophen glucuronide diffusion extracellular to periplasm | Acetaminophen glucuronide [extracellular space] ⇌ Acetaminophen glucuronide [periplasm] | several | - | - | -
Glucuronate transport in via proton symport Acetaminophen glucuronide, periplasmatic | Acetaminophen glucuronide [periplasm] + H+ [periplasm] → Acetaminophen glucuronide [cytosol] + H+ [cytosol] | several | - | - | -
Acetaminophen Glucuronide diffusion extracellular to periplasm | Acetaminophen Glucuronide [extracellular space] ⇌ Acetaminophen Glucuronide [periplasm] | several | - | - | -
Glucuronate transport in via proton symport Acetaminophen Glucuronide, periplasmatic | Acetaminophen Glucuronide [periplasm] + H+ [periplasm] → Acetaminophen Glucuronide [cytosol] + H+ [cytosol] | several | - | - | -
beta-glucuronidase reaction product export Acetaminophen, periplasmatic | acetaminophen/ paracetamol [cytosol] → acetaminophen/ paracetamol [periplasm] | several | - | - | -
acetaminophen/ paracetamol diffusion extracellular to periplasm | acetaminophen/ paracetamol [extracellular space] ⇌ acetaminophen/ paracetamol [periplasm] | several | - | - | -
Acetyl 4-Aminobenzoylglycine Glucuronide diffusion extracellular to periplasm | Acetyl 4-Aminobenzoylglycine Glucuronide [extracellular space] ⇌ Acetyl 4-Aminobenzoylglycine Glucuronide [periplasm] | several | - | - | -
Glucuronate transport in via proton symport Acetyl 4-Aminobenzoylglycine Glucuronide, periplasmatic | Acetyl 4-Aminobenzoylglycine Glucuronide [periplasm] + H+ [periplasm] → Acetyl 4-Aminobenzoylglycine Glucuronide [cytosol] + H+ [cytosol] | several | - | - | -
beta-glucuronidase reaction product export Acetyl 4-Aminobenzoylglycine, periplasmatic | Acetyl 4-Aminobenzoylglycine [cytosol] → Acetyl 4-Aminobenzoylglycine [periplasm] | several | - | - | -
Acetyl 4-Aminobenzoylglycine diffusion extracellular to periplasm | Acetyl 4-Aminobenzoylglycine [extracellular space] ⇌ Acetyl 4-Aminobenzoylglycine [periplasm] | several | - | - | -
acetate diffusion extracellular to periplasm | Acetate [extracellular space] ⇌ Acetate [periplasm] | several | - | - | -
acetate transporter, periplasmatic | Acetate [periplasm] ⇌ Acetate [cytosol] | several | - | - | -
Adenosine diffusion extracellular to periplasm | Adenosine [extracellular space] ⇌ Adenosine [periplasm] | several | - | - | -
Adenosine Transport Cnt3, periplasmatic | Adenosine [periplasm] + H+ [periplasm] ⇌ Adenosine [cytosol] + H+ [cytosol] | several | - | - | -
Adenosylcobalamin diffusion extracellular to periplasm | Adenosylcobalamin [extracellular space] ⇌ Adenosylcobalamin [periplasm] | several | - | - | -
Adenosylcobalamin transport via ABC system, periplasmatic | Adenosylcobalamin [periplasm] + ATP [cytosol] + H2O [cytosol] → Adenosylcobalamin [cytosol] + ADP [cytosol] + H+ [cytosol] + phosphate [cytosol] | several | - | - | -
Release of B12 by SIMPle Diffusion, periplasmatic | Adenosylcobalamin [cytosol] → Adenosylcobalamin [periplasm] | several | - | - | -
2-Oxoglutarate diffusion extracellular to periplasm | 2-Oxoglutarate [extracellular space] ⇌ 2-Oxoglutarate [periplasm] | several | - | - | -